One subsystem of KBase model GCF_001676765.1, a genome-scale metabolic model of Mesorhizobium loti NZP2037: 4 reactions and 4 genes.
The model file names no subsystems; reactions are grouped by the subsystem or pathway that their identifiers have in BiGG, VMH, KEGG or MetaCyc, so a group may be only a fragment of its pathway.

- Succinyl-CoA + Naphthyl-2-methyl-succinic acid ⇌ Succinate + Naphthyl-2-methyl-succinyl-CoA in the cytosol. rxn04713 (EC 2.8.3.-), encoded by A9174_RS09660.
- NADH + O2 + 2 H+ + 3-Methylsalicylate → H2O + NAD + CO2 + 3-Methylcatechol in the cytosol. salicylate,NADH:oxygen oxidoreductase (1-hydroxylating,decarboxylating) (EC 1.14.13.1), encoded by A9174_RS14020 and A9174_RS26440 and A9174_RS33980.
- NADH + O2 + 2 H+ + m-Cresotic acid → H2O + NAD + CO2 + 4-Methylcatechol in the cytosol. salicylate,NADH:oxygen oxidoreductase (1-hydroxylating,decarboxylating) (EC 1.14.13.1), encoded by A9174_RS14020 and A9174_RS26440 and A9174_RS33980.
- NADH + O2 + 2 H+ + 4-Hydroxymethylsalicylate → H2O + NAD + CO2 + 4-Hydroxymethylcatechol in the cytosol. salicylate,NADH:oxygen oxidoreductase (1-hydroxylating,decarboxylating) (EC 1.14.13.1), encoded by A9174_RS14020 and A9174_RS26440 and A9174_RS33980.

Subsystem: Naphthalene degradation